AGORA2 Enterococcus faecium E6045: Cholesterol metabolism
Organism: Enterococcus faecium E6045
4 reactions and 4 genes.

1. Dimethylallyltranstransferase (DMATT), EC 2.5.1.1
   Dimethylallyl diphosphate + Isopentenyl diphosphate => Geranyl diphosphate + Diphosphate  (cytosol)
   Genes: OMC_RS11020 and unknown genes
   Rhea 22411; KEGG R01658; MetaNetX MNXR97512

2. Geranyltranstransferase (GRTT), EC 2.5.1.10
   Geranyl diphosphate + Isopentenyl diphosphate => Farnesyl diphosphate + Diphosphate  (cytosol)
   Genes: OMC_RS11020 and unknown genes
   Rhea 19364; KEGG R02003; MetaNetX MNXR99634

3. Farnesyltranstransferase (FRTT), EC 2.5.1.29
   Farnesyl diphosphate + Isopentenyl diphosphate => 2-trans,6-trans,10-trans-geranylgeranyl diphosphate(3-) + Diphosphate  (cytosol)
   Genes: OMC_RS07355 or OMC_RS07360
   MetaNetX MNXR55435

4. Farnesyltranstransferase (Trans, Trans, Cis-Geranylgeranyl Diphosphate-Generating) (FT), EC 2.5.1.-
   Farnesyl diphosphate + Isopentenyl diphosphate => Diphosphate + trans,trans,cis-Geranylgeranyl diphosphate  (cytosol)
   Genes: OMC_RS15675
   MetaNetX MNXR99666

Genes: OMC_RS11020, OMC_RS07355, OMC_RS07360, OMC_RS15675